Prevotella_bergensis_DSM_17361_SEED_model (Waschina/gapseqEval): Lipopolysaccharide biosynthesis
Organism: Hallella bergensis DSM 17361
18 reactions and 13 genes.
The model file names no subsystems; reactions are grouped by the subsystem or pathway that their identifiers have in BiGG, VMH, KEGG or MetaCyc, so a group may be only a fragment of its pathway.

1. phosphoenolpyruvate D arabinose 5 phosphate C 1 carboxyvinyltransferase phosphate hydrolysing 2 carboxy 2 oxoethyl forming, EC 2.5.1.55, 4.1.2.16
   H2O + Phosphoenolpyruvate + D-Arabinose5-phosphate => Phosphate + 3-Deoxy-D-manno-octulosonate8-phosphate  (cytosol_0)
   Genes: fig|585502.3.peg.1083

2. 3-Deoxy-D-manno-octulosonate-8-phosphate 8-phosphohydrolase, EC 3.1.3.45
   H2O + 3-Deoxy-D-manno-octulosonate8-phosphate => Phosphate + KDO  (cytosol_0)
   Genes: fig|585502.3.peg.414

3. CTP:3-deoxy-D-manno-octulosonate cytidylyltransferase, EC 2.7.7.38
   CTP + KDO => PPi + H+ + CMP-KDO  (cytosol_0)
   Genes: fig|585502.3.peg.910 or fig|585502.3.peg.1278

4. CMP 3 deoxy D manno oct 2 ulosonate lipid IVA 3 deoxy D manno oct 2 ulosonate transferase, EC 2.4.99.12
   CMP-KDO + Lipid IV(A) => H+ + CMP + KDO-lipid IV(A)  (cytosol_0)
   Genes: unknown gene

5. CMP 3 deoxy D manno oct 2 ulosonate KDO lipid IVA 3 deoxy D manno oct 2 ulosonate transferase, EC 2.4.99.13
   CMP-KDO + KDO-lipid IV(A) => CMP + H+ + kdo2-lipid iva  (cytosol_0)
   Genes: unknown gene

6. Endotoxin Synthesis (lauroyl transferase), EC 2.3.1.-, 2.3.1.241
   kdo2-lipid iva + Dodecanoyl-ACP => Lauroyl-KDO2-lipid IV(A) + ACP  (cytosol_0)
   Genes: fig|585502.3.peg.1964

7. Endotoxin Synthesis (myristoyl transferase), EC 2.3.1.-
   Lauroyl-KDO2-lipid IV(A) + Myristoyl-ACP => ACP + kdo2-lipid a  (cytosol_0)
   Genes: unknown gene

8. 3 Hydroxytetradecanoly acyl carrier protein UDP N acetyl glucosamine 3 O 3 hydroxytetradecanoyltransferase, EC 2.3.1.129
   UDP-N-acetylglucosamine + H+ + HMA => UDP-3-O-(beta-hydroxymyristoyl)-N-acetylglucosamine + ACP  (cytosol_0)
   Genes: fig|585502.3.peg.1158 or fig|585502.3.peg.791

9. UDP 3 O 3R 3 hydroxymyristoyl N acetylglucosamine amidohydrolase, EC 3.5.1.108
   H2O + UDP-3-O-(beta-hydroxymyristoyl)-N-acetylglucosamine <=> Acetate + UDP-3-O-(beta-hydroxymyristoyl)-D-glucosamine  (cytosol_0)
   Genes: fig|585502.3.peg.792

10. 3R 3 hydroxymyristoyl acyl carrier protein UDP 3 O 3R 3 hydroxymyristoyl alpha D glucosamine N acetyltransferase, EC 2.3.1.191
   UDP-3-O-(beta-hydroxymyristoyl)-D-glucosamine + HMA => UDP-2,3-bis(3-hydroxytetradecanoyl)glucosamine + ACP  (cytosol_0)
   Genes: fig|585502.3.peg.793

11. UDP 2 3 bis3 hydroxytetradecanoylglucosamine 2 3 bis 3 hydroxytetradecanoyl alpha D glucosaminyl 1 phosphate 2 3 bis3 hydroxytetradecanoyl glucosaminyltransferase, EC 2.4.1.182
   UDP-2,3-bis(3-hydroxytetradecanoyl)glucosamine + Lipid X <=> UDP + Lipid A disaccharide  (cytosol_0)
   Genes: fig|585502.3.peg.1293 or fig|585502.3.peg.1600

12. ATP 2 3 2 3 tetrakis3 hydroxytetradecanoyl D glucosaminyl beta D 1 6 glucosaminyl alpha phosphate 4 O phosphotransferase, EC 2.7.1.130
   ATP + Lipid A disaccharide <=> ADP + H+ + Lipid IV(A)  (cytosol_0)
   Genes: fig|585502.3.peg.650

13. UDP 2 3 bis3R 3 hydroxymyristoyl alpha D glucosamine 2 3 bis3R 3 hydroxymyristoyl beta D glucosaminyl 1 phosphate phosphohydrolase, EC 3.6.1.54
   H2O + UDP-2,3-bis(3-hydroxytetradecanoyl)glucosamine => 2 H+ + UMP + Lipid X  (cytosol_0)
   Genes: fig|585502.3.peg.2221

14. D glycero beta D manno heptose 7 phosphate aldose ketose isomerase, EC 5.3.1.28
   Sedoheptulose7-phosphate => D-Glycero-D-manno-heptose7-phosphate  (cytosol_0)
   Genes: unknown gene

15. ATP D glycero beta D manno heptose 7 phosphate 1 phosphotransferase, EC 2.7.1.167
   D-Glycero-D-manno-heptose7-phosphate + ATP => ADP + H+ + D-Glycero-D-manno-heptose1-7-bisphosphate  (cytosol_0)
   Genes: unknown gene

16. D glycero beta D manno heptose 1 7 bisphosphate 7 phosphohydrolase, EC 3.1.3.82
   H2O + D-Glycero-D-manno-heptose1-7-bisphosphate => Phosphate + D-Glycero-D-manno-heptose1-phosphate  (cytosol_0)
   Genes: unknown gene

17. ATP D glycero beta D manno heptose 1 phosphate adenylyltransferase, EC 2.7.7.70
   ATP + D-Glycero-D-manno-heptose1-phosphate => PPi + ADP-D-glycero-D-manno-heptose  (cytosol_0)
   Genes: unknown gene

18. ADP-D-glycero-D-manno-heptose 6-epimerase, EC 5.1.3.20
   ADP-D-glycero-D-manno-heptose => ADP-L-glycero-D-manno-heptose  (cytosol_0)
   Genes: unknown gene

Genes: fig|585502.3.peg.650, fig|585502.3.peg.1083, fig|585502.3.peg.414, fig|585502.3.peg.1293, fig|585502.3.peg.1600, fig|585502.3.peg.793, fig|585502.3.peg.792, fig|585502.3.peg.910, fig|585502.3.peg.1278, fig|585502.3.peg.1964, fig|585502.3.peg.1158, fig|585502.3.peg.791, fig|585502.3.peg.2221